A KEGG organism pathway
Organism: Stygiolobus caldivivus (Prokaryotes > Archaea > Thermoproteota > Stygiolobus) (part 4 of 5)
Projected from a reference pathway through KEGG orthologs, so not all of it need apply to this organism.

[Further reactions]
* 3-Oxodecanoyl-[acp] <=> (3R)-3-Hydroxydecanoyl-[acyl-carrier protein]. (3R)-3-Hydroxydecanoyl-[acyl-carrier protein] + NADP+ <=> 3-Oxodecanoyl-[acp] + NADPH (R04534, EC 1.1.1.100). Catalysed by 3-oxoacyl-[acyl-carrier protein] reductase: KN1_15730, fabG_2, KN1_24460.
* 3-Oxododecanoyl-[acp] <=> (3R)-3-Hydroxydodecanoyl-[acyl-carrier protein]. (3R)-3-Hydroxydodecanoyl-[acyl-carrier protein] + NADP+ <=> 3-Oxododecanoyl-[acp] + NADPH + H+ (R04964, EC 1.1.1.100). Catalysed by 3-oxoacyl-[acyl-carrier protein] reductase: KN1_15730, fabG_2, KN1_24460.
* 3-Oxotetradecanoyl-[acp] <=> (3R)-3-Hydroxytetradecanoyl-[acyl-carrier protein]. (3R)-3-Hydroxytetradecanoyl-[acyl-carrier protein] + NADP+ <=> 3-Oxotetradecanoyl-[acp] + NADPH + H+ (R04566, EC 1.1.1.100). Catalysed by 3-oxoacyl-[acyl-carrier protein] reductase: KN1_15730, fabG_2, KN1_24460.
* 3-Oxohexadecanoyl-[acp] <=> (3R)-3-Hydroxypalmitoyl-[acyl-carrier protein]. (3R)-3-Hydroxypalmitoyl-[acyl-carrier protein] + NADP+ <=> 3-Oxohexadecanoyl-[acp] + NADPH + H+ (R04543, EC 1.1.1.100). Catalysed by 3-oxoacyl-[acyl-carrier protein] reductase: KN1_15730, fabG_2, KN1_24460.
* Palmitoyl-CoA <=> trans-Hexadec-2-enoyl-CoA. Palmitoyl-CoA + FAD <=> trans-Hexadec-2-enoyl-CoA + FADH2 (R01279, EC 1.3.8.7). Catalysed by acyl-CoA dehydrogenase: KN1_27730.
* trans-Hexadec-2-enoyl-CoA <=> (S)-3-Hydroxyhexadecanoyl-CoA. (S)-3-Hydroxyhexadecanoyl-CoA <=> trans-Hexadec-2-enoyl-CoA + H2O (R04738, EC 4.2.1.17). Catalysed by enoyl-CoA hydratase: KN1_09220.
* Tetradecanoyl-CoA <=> trans-Tetradec-2-enoyl-CoA. Tetradecanoyl-CoA + FAD <=> trans-Tetradec-2-enoyl-CoA + FADH2 (R03990, EC 1.3.8.7). Catalysed by acyl-CoA dehydrogenase: KN1_27730.
* trans-Tetradec-2-enoyl-CoA <=> (S)-3-Hydroxytetradecanoyl-CoA. (S)-3-Hydroxytetradecanoyl-CoA <=> trans-Tetradec-2-enoyl-CoA + H2O (R04740, EC 4.2.1.17). Catalysed by enoyl-CoA hydratase: KN1_09220.
* Lauroyl-CoA <=> 2-trans-Dodecenoyl-CoA. Lauroyl-CoA + FAD <=> 2-trans-Dodecenoyl-CoA + FADH2 (R03857, EC 1.3.8.7). Catalysed by acyl-CoA dehydrogenase: KN1_27730.
* 2-trans-Dodecenoyl-CoA <=> (S)-3-Hydroxydodecanoyl-CoA. (S)-3-Hydroxydodecanoyl-CoA <=> 2-trans-Dodecenoyl-CoA + H2O (R04170, EC 4.2.1.17). Catalysed by enoyl-CoA hydratase: KN1_09220.
* Decanoyl-CoA <=> trans-Dec-2-enoyl-CoA. Decanoyl-CoA + FAD <=> trans-Dec-2-enoyl-CoA + FADH2 (R04754, EC 1.3.8.7). Catalysed by acyl-CoA dehydrogenase: KN1_27730.
* trans-Dec-2-enoyl-CoA <=> (S)-Hydroxydecanoyl-CoA. (S)-Hydroxydecanoyl-CoA <=> trans-Dec-2-enoyl-CoA + H2O (R04744, EC 4.2.1.17). Catalysed by enoyl-CoA hydratase: KN1_09220.
* Octanoyl-CoA <=> trans-Oct-2-enoyl-CoA. Octanoyl-CoA + FAD <=> trans-Oct-2-enoyl-CoA + FADH2 (R03777, EC 1.3.8.7). Catalysed by acyl-CoA dehydrogenase: KN1_27730.
* trans-Oct-2-enoyl-CoA <=> (S)-3-Hydroxyoctanoyl-CoA. (S)-3-Hydroxyoctanoyl-CoA <=> trans-Oct-2-enoyl-CoA + H2O (R04746, EC 4.2.1.17). Catalysed by enoyl-CoA hydratase: KN1_09220.
* Hexanoyl-CoA <=> trans-Hex-2-enoyl-CoA. Hexanoyl-CoA + FAD <=> trans-Hex-2-enoyl-CoA + FADH2 (R04751, EC 1.3.8.1, 1.3.8.7). Catalysed by butyryl-CoA dehydrogenase: KN1_07810; acyl-CoA dehydrogenase: KN1_27730.
* trans-Hex-2-enoyl-CoA <=> (S)-Hydroxyhexanoyl-CoA. (S)-Hydroxyhexanoyl-CoA <=> trans-Hex-2-enoyl-CoA + H2O (R04749, EC 4.2.1.17). Catalysed by enoyl-CoA hydratase: KN1_09220.
* 3-Oxohexanoyl-CoA <=> Butanoyl-CoA + Acetyl-CoA. Acetyl-CoA + Butanoyl-CoA <=> CoA + 3-Oxohexanoyl-CoA (R01177, EC 2.3.1.9). Catalysed by acetyl-CoA C-acetyltransferase: KN1_03100, KN1_09240, KN1_09720, KN1_09730, KN1_25790.
* Butanoyl-CoA <=> Crotonoyl-CoA. Butanoyl-CoA + FAD <=> FADH2 + Crotonoyl-CoA (R01175, EC 1.3.8.1, 1.3.8.7). Catalysed by butyryl-CoA dehydrogenase: KN1_07810; acyl-CoA dehydrogenase: KN1_27730.
* Dolichyl phosphate <=> N-Acetyl-D-glucosaminyldiphosphodolichol. UDP-N-acetyl-alpha-D-glucosamine + Dolichyl phosphate <=> UMP + N-Acetyl-D-glucosaminyldiphosphodolichol (R05969, EC 2.7.8.15). Catalysed by UDP-N-acetylglucosamine--dolichyl-phosphate N-acetylglucosaminephosphotransferase: KN1_04820.
* (2S)-Ethylmalonyl-CoA <=> (2R)-Ethylmalonyl-CoA (R09979, EC 5.1.99.1). Catalysed by methylmalonyl-CoA/ethylmalonyl-CoA epimerase: KN1_08200.
* 2-Oxoglutarate <=> L-Glutamate. L-Glutamate + NADP+ + H2O <=> 2-Oxoglutarate + Ammonia + NADPH + H+ (R00248, EC 1.4.1.3). Catalysed by glutamate dehydrogenase (NAD(P)+): KN1_07930.
* D-Fructose 1,6-bisphosphate <=> D-Fructose 6-phosphate. D-Fructose 1,6-bisphosphate + H2O <=> D-Fructose 6-phosphate + Orthophosphate (R00762, EC 3.1.3.11). Catalysed by fructose 1,6-bisphosphate aldolase/phosphatase: KN1_18790.
* D-Erythrose 4-phosphate + Glycerone phosphate <=> Sedoheptulose 1,7-bisphosphate. Sedoheptulose 1,7-bisphosphate <=> Glycerone phosphate + D-Erythrose 4-phosphate (R01829, EC 4.1.2.13). Catalysed by fructose-bisphosphate aldolase, class I: KN1_06780.
* 6-(Hydroxymethyl)-7,8-dihydropterin <=> 6-Hydroxymethyl-7,8-dihydropterin diphosphate. ATP + 6-(Hydroxymethyl)-7,8-dihydropterin <=> AMP + 6-Hydroxymethyl-7,8-dihydropterin diphosphate (R03503, EC 2.7.6.3). Catalysed by 2-amino-4-hydroxy-6-hydroxymethyldihydropteridine diphosphokinase: KN1_08360.
* 5'-Methylthioadenosine <=> S-Methyl-5-thio-D-ribose 1-phosphate. 5'-Methylthioadenosine + Orthophosphate <=> Adenine + S-Methyl-5-thio-D-ribose 1-phosphate (R01402, EC 2.4.2.28). Catalysed by 5'-methylthioadenosine phosphorylase: KN1_02770, KN1_11740, KN1_15020.
* S-Methyl-5-thio-D-ribose 1-phosphate <=> S-Methyl-5-thio-D-ribulose 1-phosphate (R04420, EC 5.3.1.23). Catalysed by methylthioribose-1-phosphate isomerase: KN1_20710.
* Geranylgeranyl diphosphate <=> Prephytoene diphosphate. 2 Geranylgeranyl diphosphate <=> Diphosphate + Prephytoene diphosphate (R02065, EC 2.5.1.32). Catalysed by 15-cis-phytoene synthase: KN1_09410.
* Prephytoene diphosphate <=> 15-cis-Phytoene. Prephytoene diphosphate <=> Diphosphate + 15-cis-Phytoene (R04218, EC 2.5.1.32). Catalysed by 15-cis-phytoene synthase: KN1_09410.
* trans-Anhydromevalonate 5-phosphate <=> Isopentenyl phosphate. trans-Anhydromevalonate 5-phosphate <=> Isopentenyl phosphate + CO2 (R12895, EC 4.1.1.126). Catalysed by flavin prenyltransferase: KN1_20150.
* L-2-Aminoadipate <=> 2-Oxoadipate. L-2-Aminoadipate + 2-Oxoglutarate <=> 2-Oxoadipate + L-Glutamate (R01939, EC 2.6.1.39). Catalysed by 2-aminoadipate transaminase: KN1_26050.
* alpha-D-Glucose 6-phosphate <=> beta-D-Glucose 6-phosphate (R02739, EC 5.3.1.9). Catalysed by glucose/mannose-6-phosphate isomerase: KN1_07900.
* L-Glutamate <=> L-Glutamyl-tRNA(Glu). tRNA(Glu) + L-Glutamate + ATP <=> L-Glutamyl-tRNA(Glu) + Diphosphate + AMP (R05578, EC 6.1.1.17). Catalysed by glutamyl-tRNA synthetase: KN1_26160.
* 2-Phosphoglycolate <=> Glycolate. 2-Phosphoglycolate + H2O <=> Glycolate + Orthophosphate (R01334, EC 3.1.3.18). Catalysed by phosphoglycolate phosphatase: KN1_26150.
* Glycolate + Oxygen <=> Glyoxylate + Hydrogen peroxide (R00475, EC 1.1.3.15). Catalysed by glycolate dehydrogenase FAD-linked subunit: KN1_07380, KN1_17550, KN1_29300.
* Glyoxylate + L-Glutamate <=> 2-Oxoglutarate + Glycine. Glycine + 2-Oxoglutarate <=> Glyoxylate + L-Glutamate (R00372, EC 2.6.1.-). Catalysed by 2-aminoadipate transaminase: KN1_26050.
* Glyoxylate <=> Glycine. L-Alanine + Glyoxylate <=> Pyruvate + Glycine (R00369, EC 2.6.1.-). Catalysed by 2-aminoadipate transaminase: KN1_26050.
* 3-Ketoglutaryl-[acp] methyl ester <=> 3-Hydroxyglutaryl-[acp] methyl ester. 3-Ketoglutaryl-[acp] methyl ester + NADPH + H+ <=> 3-Hydroxyglutaryl-[acp] methyl ester + NADP+ (R10116, EC 1.1.1.100). Catalysed by 3-oxoacyl-[acyl-carrier protein] reductase: KN1_15730, fabG_2, KN1_24460.
* 3-Ketopimeloyl-[acp] methyl ester <=> 3-Hydroxypimeloyl-[acp] methyl ester. 3-Ketopimeloyl-[acp] methyl ester + NADPH + H+ <=> 3-Hydroxypimeloyl-[acp] methyl ester + NADP+ (R10120, EC 1.1.1.100). Catalysed by 3-oxoacyl-[acyl-carrier protein] reductase: KN1_15730, fabG_2, KN1_24460.
* D-Ribulose 1-phosphate <=> Glycerone phosphate. D-Ribulose 1-phosphate <=> Glycerone phosphate + Glycolaldehyde (R12696, EC 4.1.2.17). Catalysed by L-fuculose-phosphate aldolase: KN1_01330.
* Adenylyl-[sulfur-carrier protein] <=> Thiocarboxy-[sulfur-carrier protein]. [Enzyme]-S-sulfanylcysteine + Adenylyl-[sulfur-carrier protein] + Reduced acceptor <=> AMP + Thiocarboxy-[sulfur-carrier protein] + [Enzyme]-cysteine + Acceptor (R07461, EC 2.8.1.4). Catalysed by tRNA uracil 4-sulfurtransferase: KN1_06390.
* 4-Hydroxybenzoate + all-trans-Polyprenyl diphosphate <=> 4-Hydroxy-3-polyprenylbenzoate. all-trans-Polyprenyl diphosphate + 4-Hydroxybenzoate <=> 4-Hydroxy-3-polyprenylbenzoate + Diphosphate (R05000, EC 2.5.1.39). Catalysed by 4-hydroxybenzoate polyprenyltransferase: ubiA (KN1_06160).
* 4-Hydroxy-3-polyprenylbenzoate <=> 2-Polyprenylphenol. 2-Polyprenylphenol + CO2 <=> 4-Hydroxy-3-polyprenylbenzoate (R04985, EC 4.1.1.98). Catalysed by 4-hydroxy-3-polyprenylbenzoate decarboxylase: KN1_24930; flavin prenyltransferase: KN1_20150.
* L-Aspartate 4-semialdehyde <=> (2S,4S)-4-Hydroxy-2,3,4,5-tetrahydrodipicolinate. L-Aspartate 4-semialdehyde + Pyruvate <=> (2S,4S)-4-Hydroxy-2,3,4,5-tetrahydrodipicolinate + H2O (R10147, EC 4.3.3.7). Catalysed by 4-hydroxy-tetrahydrodipicolinate synthase: KN1_16090.
* Xylitol <=> D-Xylulose. Xylitol + NAD+ <=> D-Xylulose + NADH + H+ (R01896, EC 1.1.1.14). Catalysed by L-iditol 2-dehydrogenase: KN1_06940.
* N-Succinyl-LL-2,6-diaminoheptanedioate <=> LL-2,6-Diaminoheptanedioate. N-Succinyl-LL-2,6-diaminoheptanedioate + H2O <=> Succinate + LL-2,6-Diaminoheptanedioate (R02734, EC 3.5.1.18). Catalysed by succinyl-diaminopimelate desuccinylase: KN1_10800.
* Phenylacetic acid <=> Phenylacetyl-CoA. ATP + Phenylacetic acid + CoA <=> AMP + Diphosphate + Phenylacetyl-CoA (R02539, EC 6.2.1.30). Catalysed by phenylacetate-CoA ligase: KN1_09260.
* 5-Carboxy-2-pentenoyl-CoA <=> (3S)-3-Hydroxyadipyl-CoA. 5-Carboxy-2-pentenoyl-CoA + H2O <=> (3S)-3-Hydroxyadipyl-CoA (R06942, EC 4.2.1.17). Catalysed by enoyl-CoA hydratase: KN1_09220.
* (3S)-3-Hydroxyadipyl-CoA <=> 3-Oxoadipyl-CoA. (3S)-3-Hydroxyadipyl-CoA + NAD+ <=> 3-Oxoadipyl-CoA + NADH + H+ (R06941, EC 1.1.1.157). Catalysed by 3-hydroxybutyryl-CoA dehydrogenase: KN1_09190.
* 3-Methylbutanoyl-CoA <=> 3-Methylcrotonyl-CoA. 3-Methylbutanoyl-CoA + FAD <=> 3-Methylcrotonyl-CoA + FADH2 (R04095, EC 1.3.8.7). Catalysed by acyl-CoA dehydrogenase: KN1_27730.
* Oxaloacetate <=> L-Aspartate. L-Aspartate + 2-Oxoglutarate <=> Oxaloacetate + L-Glutamate (R00355, EC 2.6.1.1). Catalysed by aspartate aminotransferase: KN1_25060.
* Coenzyme M 7-mercaptoheptanoylthreonine-phosphate heterodisulfide <=> Coenzyme B + Coenzyme M. Coenzyme B + Coenzyme M + 2 Oxidized ferredoxin <=> Coenzyme M 7-mercaptoheptanoylthreonine-phosphate heterodisulfide + 2 Reduced ferredoxin + 2 H+ (R11931, EC 1.8.7.3). Catalysed by heterodisulfide reductase subunit A2: KN1_04080; heterodisulfide reductase subunit B2: KN1_04050, KN1_04090; heterodisulfide reductase subunit C2: KN1_04060, KN1_04100.
* Coenzyme M 7-mercaptoheptanoylthreonine-phosphate heterodisulfide <=> Coenzyme B + Coenzyme M. Coenzyme B + Coenzyme M + 2 Coenzyme F420 + 2 Reduced ferredoxin + 2 H+ <=> Coenzyme M 7-mercaptoheptanoylthreonine-phosphate heterodisulfide + 2 Reduced coenzyme F420 + 2 Oxidized ferredoxin (R11928, EC 1.8.98.4). Catalysed by heterodisulfide reductase subunit A2: KN1_04080; heterodisulfide reductase subunit B2: KN1_04050, KN1_04090; heterodisulfide reductase subunit C2: KN1_04060, KN1_04100.
* Coenzyme M 7-mercaptoheptanoylthreonine-phosphate heterodisulfide <=> Coenzyme B + Coenzyme M. Coenzyme B + Coenzyme M + 2 Reduced ferredoxin + 2 H+ <=> Coenzyme M 7-mercaptoheptanoylthreonine-phosphate heterodisulfide + 2 Oxidized ferredoxin + 2 Hydrogen (R11943, EC 1.8.98.5). Catalysed by heterodisulfide reductase subunit A2: KN1_04080; heterodisulfide reductase subunit B2: KN1_04050, KN1_04090; heterodisulfide reductase subunit C2: KN1_04060, KN1_04100.
* Coenzyme M 7-mercaptoheptanoylthreonine-phosphate heterodisulfide <=> Coenzyme B + Coenzyme M. Coenzyme B + Coenzyme M + 2 Reduced ferredoxin + 2 CO2 + 2 H+ <=> Coenzyme M 7-mercaptoheptanoylthreonine-phosphate heterodisulfide + 2 Oxidized ferredoxin + 2 Formate (R11944, EC 1.8.98.6). Catalysed by heterodisulfide reductase subunit A2: KN1_04080; heterodisulfide reductase subunit B2: KN1_04050, KN1_04090; heterodisulfide reductase subunit C2: KN1_04060, KN1_04100.
* Indoleglycerol phosphate <=> Indole. Indoleglycerol phosphate <=> Indole + D-Glyceraldehyde 3-phosphate (R02340, EC 4.2.1.20). Catalysed by tryptophan synthase alpha chain: KN1_25000; tryptophan synthase beta chain: KN1_24990.
* Acetate <=> Acetyl-CoA. ATP + Acetate + CoA <=> AMP + Diphosphate + Acetyl-CoA (R00235, EC 6.2.1.1). Catalysed by acetyl-CoA synthetase: KN1_05590, KN1_09500, KN1_09760, KN1_24730, KN1_28560.
* Maleic acid <=> Fumarate (R01087, EC 5.2.1.1). Catalysed by maleate isomerase: KN1_22900.
* L-Threonine <=> 2-Oxobutanoate. L-Threonine <=> 2-Oxobutanoate + Ammonia (R00996, EC 4.3.1.19). Catalysed by threonine dehydratase: KN1_18570.
* Dihydroisopentenyldehydrorhodopin <=> Isopentenyldehydrorhodopin. Dihydroisopentenyldehydrorhodopin + Acceptor <=> Isopentenyldehydrorhodopin + Reduced acceptor (R12708, EC 1.3.99.37). Catalysed by 1-hydroxy-2-isopentenylcarotenoid 3,4-desaturase: KN1_09430.
* Dihydrobisanhydrobacterioruberin <=> Bisanhydrobacterioruberin. Dihydrobisanhydrobacterioruberin + Acceptor <=> Bisanhydrobacterioruberin + Reduced acceptor (R12709, EC 1.3.99.37). Catalysed by 1-hydroxy-2-isopentenylcarotenoid 3,4-desaturase: KN1_09430.
* Ammonia <=> L-Glutamine. ATP + L-Glutamate + Ammonia <=> ADP + Orthophosphate + L-Glutamine (R00253, EC 6.3.1.2). Catalysed by glutamine synthetase: KN1_08050, KN1_20800, KN1_28150.
* (2R)-3-Sulfolactate <=> 3-Sulfopyruvate. (2R)-3-Sulfolactate + NAD+ <=> 3-Sulfopyruvate + NADH + H+ (R07136, EC 1.1.1.337, 1.1.1.37). Catalysed by malate dehydrogenase: KN1_22300; L-2-hydroxycarboxylate dehydrogenase (NAD+): KN1_08830.
* Propanoyl-CoA <=> Propenoyl-CoA. Electron-transferring flavoprotein + Propanoyl-CoA <=> Reduced electron-transferring flavoprotein + Propenoyl-CoA (R04432, EC 1.3.8.1). Catalysed by butyryl-CoA dehydrogenase: KN1_07810.
* L-Serine <=> Pyruvate. L-Serine <=> Pyruvate + Ammonia (R00220, EC 4.3.1.19). Catalysed by threonine dehydratase: KN1_18570.
* 1D-myo-Inositol 3-phosphate <=> myo-Inositol. 1D-myo-Inositol 3-phosphate + H2O <=> myo-Inositol + Orthophosphate (R01187, EC 3.1.3.25). Catalysed by myo-inositol-1(or 4)-monophosphatase: KN1_08270.
* (S)-1-Pyrroline-5-carboxylate <=> L-Proline. L-Proline + NADP+ <=> (S)-1-Pyrroline-5-carboxylate + NADPH + H+ (R01251, EC 1.5.1.2). Catalysed by pyrroline-5-carboxylate reductase: KN1_17590.
* Sulfite <=> Hydrogen sulfide. Hydrogen sulfide + 6 Oxidized ferredoxin + 3 H2O <=> Sulfite + 6 Reduced ferredoxin + 6 H+ (R00859, EC 1.8.7.1). Catalysed by sulfite reductase (ferredoxin): KN1_29170.
* 2,5-Dioxopentanoate <=> 2-Oxoglutarate. 2,5-Dioxopentanoate + NADP+ + H2O <=> 2-Oxoglutarate + NADPH + H+ (R00264, EC 1.2.1.26). Catalysed by 2,5-dioxopentanoate dehydrogenase: KN1_14090.
* (S)-1-Pyrroline-5-carboxylate <=> L-Proline. L-Proline + NAD+ <=> (S)-1-Pyrroline-5-carboxylate + NADH + H+ (R01248, EC 1.5.1.2). Catalysed by pyrroline-5-carboxylate reductase: KN1_17590.
* alpha-Carotene <=> Zeinoxanthin. alpha-Carotene + 2 Reduced ferredoxin + H+ + Oxygen <=> Zeinoxanthin + 2 Oxidized ferredoxin + H2O (R07530, EC 1.14.15.24). Catalysed by beta-carotene 3-hydroxylase: crtZ.
* Canthaxanthin <=> Phoenicoxanthin. Canthaxanthin + 2 Reduced ferredoxin + H+ + Oxygen <=> Phoenicoxanthin + 2 Oxidized ferredoxin + H2O (R07568, EC 1.14.15.24). Catalysed by beta-carotene 3-hydroxylase: crtZ.
* Phoenicoxanthin <=> Astaxanthin. Phoenicoxanthin + 2 Reduced ferredoxin + H+ + Oxygen <=> Astaxanthin + 2 Oxidized ferredoxin + H2O (R07572, EC 1.14.15.24). Catalysed by beta-carotene 3-hydroxylase: crtZ.
* 3-Phospho-D-glycerate <=> 3-Phosphonooxypyruvate. 3-Phospho-D-glycerate + NAD+ <=> 3-Phosphonooxypyruvate + NADH + H+ (R01513, EC 1.1.1.95). Catalysed by D-3-phosphoglycerate dehydrogenase / 2-oxoglutarate reductase: KN1_25150.
* 4-Aminobutanoate <=> Succinate semialdehyde. 4-Aminobutanoate + 2-Oxoglutarate <=> Succinate semialdehyde + L-Glutamate (R01648, EC 2.6.1.19). Catalysed by 4-aminobutyrate aminotransferase: KN1_00030.
* L-Arogenate <=> L-Phenylalanine. L-Arogenate <=> L-Phenylalanine + H2O + CO2 (R00691, EC 4.2.1.51). Catalysed by prephenate dehydratase: KN1_18560.
* L-Glutamate 5-semialdehyde <=> L-Glutamate. L-Glutamate 5-semialdehyde + NADP+ + H2O <=> L-Glutamate + NADPH + H+ (R13148, EC 1.2.1.88). Catalysed by 1-pyrroline-5-carboxylate dehydrogenase: rocA (KN1_14660).
* UDP-glucose <=> UDP-6-sulfoquinovose. UDP-glucose + Sulfite <=> UDP-6-sulfoquinovose + H2O (R05775, EC 3.13.1.1). Catalysed by UDP-sulfoquinovose synthase: KN1_06810.
* D-Glucose 1-phosphate <=> D-Glucose 6-phosphate (R08639, EC 5.4.2.2). Catalysed by phosphomannomutase / phosphoglucomutase: KN1_17050.
* Hexadecanoic acid <=> Palmitoyl-CoA. ATP + Hexadecanoic acid + CoA <=> AMP + Palmitoyl-CoA + Diphosphate (R01280, EC 6.2.1.3). Catalysed by long-chain-fatty-acid---CoA ligase: KN1_20770.
* Ubiquinone + NADH + H+ => Ubiquinol + NAD+. Ubiquinone + NADH + H+ + 4 H+ <=> Ubiquinol + NAD+ + 4 H+ (R11945, EC 7.1.1.2). Catalysed by NADH-quinone oxidoreductase subunit A: KN1_06290; NADH-quinone oxidoreductase subunit B: KN1_27260; NADH-quinone oxidoreductase subunit C: KN1_06300; NADH-quinone oxidoreductase subunit D: KN1_06310; NADH-quinone oxidoreductase subunit H: KN1_06320; NADH-quinone oxidoreductase subunit I: KN1_06330; NADH-quinone oxidoreductase subunit J: KN1_06340; NADH-quinone oxidoreductase subunit K: KN1_06350; NADH-quinone oxidoreductase subunit N: KN1_06370; NADH-quinone oxidoreductase subunit L/M: KN1_06360.
* D-Ribose 5-phosphate <=> 5-Phospho-alpha-D-ribose 1-diphosphate. ATP + D-Ribose 5-phosphate <=> AMP + 5-Phospho-alpha-D-ribose 1-diphosphate (R01049, EC 2.7.6.1). Catalysed by ribose-phosphate pyrophosphokinase: KN1_15370.
* (Glc)3 (GlcNAc)2 (Man)9 (PP-Dol)1 + Protein asparagine <=> Dolichyl diphosphate + (Glc)3 (GlcNAc)2 (Man)9 (Asn)1. Protein asparagine + G00008 <=> Dolichyl diphosphate + G00009 (R05976, EC 2.4.99.18). Catalysed by dolichyl-diphosphooligosaccharide---protein glycosyltransferase: KN1_15280.
* ADP + Orthophosphate <=> ATP + H2O. ATP + H2O <=> ADP + Orthophosphate (R00086, EC 3.6.1.15). Catalysed by nucleoside-triphosphatase: KN1_05730.
* D-Ribose 5-phosphate + D-Glyceraldehyde 3-phosphate + L-Glutamine <=> Pyridoxal phosphate. D-Ribose 5-phosphate + D-Glyceraldehyde 3-phosphate + L-Glutamine <=> Pyridoxal phosphate + L-Glutamate + 3 H2O + Orthophosphate (R10089, EC 4.3.3.6). Catalysed by pyridoxal 5'-phosphate synthase pdxS subunit: KN1_26360; pyridoxal 5'-phosphate synthase pdxT subunit: KN1_26370.
* 2-Oxoadipate <=> Glutaryl-CoA. 2-Oxoadipate + CoA + NAD+ <=> Glutaryl-CoA + CO2 + NADH + H+ (R01933, EC 1.2.1.-). Catalysed by dihydrolipoyl dehydrogenase: KN1_03970, KN1_04140, KN1_23580, KN1_26850.
* 3-Oxostearoyl-[acp] <=> (3R)-3-Hydroxyoctadecanoyl-[acyl-carrier protein]. 3-Oxostearoyl-[acp] + NADPH + H+ <=> (3R)-3-Hydroxyoctadecanoyl-[acyl-carrier protein] + NADP+ (R07763, EC 1.1.1.100). Catalysed by 3-oxoacyl-[acyl-carrier protein] reductase: KN1_15730, fabG_2, KN1_24460.
* Octanoic acid <=> [Lipoyl-carrier protein E2]-N6-octanoyl-L-lysine. ATP + Octanoic acid + Lipoyl-carrier protein E2 <=> [Lipoyl-carrier protein E2]-N6-octanoyl-L-lysine + AMP + Diphosphate (R12429, EC 6.3.1.20). Catalysed by lipoate---protein ligase: KN1_03960, KN1_04230, KN1_04320.
* Links beta-Carotene and Zeaxanthin. beta-Carotene + 4 Reduced ferredoxin + 2 H+ + 2 Oxygen <=> Zeaxanthin + 4 Oxidized ferredoxin + 2 H2O (R09747, EC 1.14.15.24). Catalysed by beta-carotene 3-hydroxylase: crtZ.
* Acetoacetyl-CoA <=> (S)-3-Hydroxybutanoyl-CoA. (S)-3-Hydroxybutanoyl-CoA + NADP+ <=> Acetoacetyl-CoA + NADPH + H+ (R01976, EC 1.1.1.157). Catalysed by 3-hydroxybutyryl-CoA dehydrogenase: KN1_09190.
* 3-Oxopropanoate <=> beta-Alanine. beta-Alanine + 2-Oxoglutarate <=> 3-Oxopropanoate + L-Glutamate (R00908, EC 2.6.1.19, 2.6.1.55). Catalysed by 4-aminobutyrate aminotransferase: KN1_00030; taurine---2-oxoglutarate transaminase: KN1_28720.
* 2,5-Dichloro-4-oxohex-2-enedioate <=> 2,5-Dichloro-carboxymethylenebut-2-en-4-olide. 2,5-Dichloro-carboxymethylenebut-2-en-4-olide + H2O <=> 2,5-Dichloro-4-oxohex-2-enedioate (R06835, EC 3.1.1.45). Catalysed by carboxymethylenebutenolidase: KN1_28480.
* L-Glutamate <=> L-Glutamine. L-Glutamine + H2O <=> L-Glutamate + Ammonia (R00256, EC 3.5.1.2, 6.3.5.5). Catalysed by carbamoyl-phosphate synthase large subunit: KN1_12850, KN1_27040; carbamoyl-phosphate synthase small subunit: KN1_27030; phosphoribosylformylglycinamidine synthase subunit PurQ / glutaminase: KN1_26930.
* L-Glutamate <=> (S)-1-Pyrroline-5-carboxylate. (S)-1-Pyrroline-5-carboxylate + NAD+ + 2 H2O <=> L-Glutamate + NADH + H+ (R00707, EC 1.2.1.88). Catalysed by 1-pyrroline-5-carboxylate dehydrogenase: rocA.
* 2-Oxoglutarate <=> L-Glutamate. L-Glutamate + NAD+ + H2O <=> 2-Oxoglutarate + Ammonia + NADH + H+ (R00243, EC 1.4.1.3). Catalysed by glutamate dehydrogenase (NAD(P)+): KN1_07930.
* (4R)-4-Hydroxy-2-oxoglutarate <=> L-erythro-4-Hydroxyglutamate. L-erythro-4-Hydroxyglutamate + 2-Oxoglutarate <=> (4R)-4-Hydroxy-2-oxoglutarate + L-Glutamate (R05052, EC 2.6.1.1). Catalysed by aspartate aminotransferase: KN1_25060.
* L-erythro-4-Hydroxyglutamate <=> L-1-Pyrroline-3-hydroxy-5-carboxylate. L-1-Pyrroline-3-hydroxy-5-carboxylate + NAD+ + 2 H2O <=> L-erythro-4-Hydroxyglutamate + NADH + H+ (R04444, EC 1.2.1.88). Catalysed by 1-pyrroline-5-carboxylate dehydrogenase: rocA.
* L-erythro-4-Hydroxyglutamate <=> L-1-Pyrroline-3-hydroxy-5-carboxylate. L-1-Pyrroline-3-hydroxy-5-carboxylate + NADP+ + 2 H2O <=> L-erythro-4-Hydroxyglutamate + NADPH + H+ (R04445, EC 1.2.1.88). Catalysed by 1-pyrroline-5-carboxylate dehydrogenase: rocA.
* L-erythro-4-Hydroxyglutamate <=> L-4-Hydroxyglutamate semialdehyde. L-erythro-4-Hydroxyglutamate + NADH + H+ <=> L-4-Hydroxyglutamate semialdehyde + NAD+ + H2O (R05051, EC 1.2.1.88). Catalysed by 1-pyrroline-5-carboxylate dehydrogenase: rocA.
* Glyoxylate <=> Glycolate. Glycolate + Acceptor <=> Glyoxylate + Reduced acceptor (R00476, EC 1.1.99.14). Catalysed by glycolate dehydrogenase FAD-linked subunit: KN1_07380, KN1_17550, KN1_29300.
* Acetate <=> Acetyl-CoA. ATP + Acetate + CoA <=> ADP + Acetyl-CoA + Orthophosphate (R00229, EC 6.2.1.13). Catalysed by acetate---CoA ligase (ADP-forming): KN1_27300.
* Acetate <=> Acetyl adenylate. ATP + Acetate <=> Diphosphate + Acetyl adenylate (R00316, EC 6.2.1.1). Catalysed by acetyl-CoA synthetase: KN1_05590, KN1_09500, KN1_09760, KN1_24730, KN1_28560.
* Acetyl adenylate <=> Acetyl-CoA. Acetyl adenylate + CoA <=> AMP + Acetyl-CoA (R00236, EC 6.2.1.1). Catalysed by acetyl-CoA synthetase: KN1_05590, KN1_09500, KN1_09760, KN1_24730, KN1_28560.
* Acetyl phosphate <=> Acetate. Acetyl phosphate + H2O <=> Acetate + Orthophosphate (R00317, EC 3.6.1.7). Catalysed by acylphosphatase: KN1_24980.
* L-Cysteate <=> 3-Sulfopyruvate. L-Cysteate + 2-Oxoglutarate <=> 3-Sulfopyruvate + L-Glutamate (R02433, EC 2.6.1.1). Catalysed by aspartate aminotransferase: KN1_25060.
* 3-Sulfinylpyruvate <=> 3-Sulfino-L-alanine. 3-Sulfino-L-alanine + 2-Oxoglutarate <=> 3-Sulfinylpyruvate + L-Glutamate (R02619, EC 2.6.1.1). Catalysed by aspartate aminotransferase: KN1_25060.
* Taurine <=> Sulfoacetaldehyde. Taurine + 2-Oxoglutarate <=> Sulfoacetaldehyde + L-Glutamate (R01684, EC 2.6.1.55). Catalysed by taurine---2-oxoglutarate transaminase: KN1_28720.
* Mercaptopyruvate <=> L-Cysteine. L-Cysteine + 2-Oxoglutarate <=> Mercaptopyruvate + Glutamate (R00896, EC 2.6.1.1). Catalysed by aspartate aminotransferase: KN1_25060.
* Phosphoenolpyruvate <=> Pyruvate. Nucleoside triphosphate + Pyruvate <=> NDP + Phosphoenolpyruvate (R02320, EC 2.7.1.40). Catalysed by pyruvate kinase: KN1_27310.
* Oxaloacetate <=> L-Aspartate. L-Aspartate + H2O + Oxygen <=> Oxaloacetate + Ammonia + Hydrogen peroxide (R00357, EC 1.4.3.16). Catalysed by L-aspartate oxidase: KN1_17620.
* Glyoxylate <=> Glycolate. Glycolate + NAD+ <=> Glyoxylate + NADH + H+ (R00717, EC 1.1.1.26). Catalysed by glyoxylate reductase: KN1_05890.
* 2-Oxoglutarate <=> Succinyl-CoA. 2-Oxoglutarate + CoA + NAD+ <=> Succinyl-CoA + CO2 + NADH + H+ (R08549, EC 1.2.1.105). Catalysed by dihydrolipoyl dehydrogenase: KN1_03970, KN1_04140, KN1_23580, KN1_26850.
* D-Glutamate <=> D-Glutamine. D-Glutamine + H2O <=> D-Glutamate + Ammonia (R01579, EC 3.5.1.2). Catalysed by phosphoribosylformylglycinamidine synthase subunit PurQ / glutaminase: KN1_26930.
* 5'-Methylthioadenosine <=> 5'-S-Methyl-5'-thioinosine. 5'-Methylthioadenosine + H2O <=> 5'-S-Methyl-5'-thioinosine + Ammonia (R09660, EC 3.5.4.31). Catalysed by 5-methylthioadenosine/S-adenosylhomocysteine deaminase: KN1_04730.
* 2-Methylpropanoyl-CoA <=> 2-Methylprop-2-enoyl-CoA. 2-Methylpropanoyl-CoA + Acceptor <=> 2-Methylprop-2-enoyl-CoA + Reduced acceptor (R02661, EC 1.3.8.1, 1.3.8.7). Catalysed by butyryl-CoA dehydrogenase: KN1_07810; acyl-CoA dehydrogenase: KN1_27730.
* 2-Methylprop-2-enoyl-CoA <=> (S)-3-Hydroxyisobutyryl-CoA. 2-Methylprop-2-enoyl-CoA + H2O <=> (S)-3-Hydroxyisobutyryl-CoA (R04224, EC 4.2.1.17). Catalysed by enoyl-CoA hydratase: KN1_09220.
* (S)-3-Hydroxyisobutyrate <=> (S)-Methylmalonate semialdehyde. (S)-3-Hydroxyisobutyrate + NAD+ <=> (S)-Methylmalonate semialdehyde + NADH + H+ (R05066, EC 1.1.1.31). Catalysed by 3-hydroxyisobutyrate dehydrogenase: KN1_15960.
* 4-Hydroxyphenylacetate <=> 3,4-Dihydroxyphenylacetate. 4-Hydroxyphenylacetate + Oxygen + NADH + H+ <=> 3,4-Dihydroxyphenylacetate + NAD+ + H2O (R02698, EC 1.14.14.9). Catalysed by 4-hydroxyphenylacetate 3-monooxygenase: KN1_28510.
* Itaconate <=> Itaconyl-CoA. ATP + Itaconate + CoA <=> ADP + Orthophosphate + Itaconyl-CoA (R02404, EC 6.2.1.5). Catalysed by succinyl-CoA synthetase alpha subunit: KN1_15260; succinyl-CoA synthetase beta subunit: KN1_15250.

This pathway is Metabolic pathways - Stygiolobus caldivivus.
KEGG pathway csty01100
